Path2Models BMID000000142178: Glycerophospholipid metabolism
Organism: butyrate-producing bacterium SSC/2
11 reactions and 10 genes.
The model assigns no subsystems; reactions are grouped by the KEGG pathway of their KEGG reaction, so a group may be only a fragment of its pathway. Arrows are two-way because the pipeline did not curate directions.

reaction | equation | compartment | EC | gene rule | PMID
CDP-diacylglycerol:L-serine 3-phosphatidyltransferase | H(+) + CMP + 3-sn-phosphatidyl-L-serine <-> a CDP-diacylglycerol + L-serine | intracellular | 2.7.8.8 | CL2_08910 | -
CTP:phosphatidate cytidyltransferase | H(+) + diphosphate(3-) + a CDP-diacylglycerol <-> H(+) + a 1,2-diacylglycerol-3-phosphate + CTP(3-) | intracellular | 2.7.7.41 | CL2_02890 | -
acyl-CoA:1-acyl-sn-glycerol-3-phosphate 2-O-acyltransferase | a 1,2-diacylglycerol-3-phosphate + CoA <-> 1-acyl-sn-glycerol 3-phosphate + acyl-CoA | intracellular | 2.3.1.51 | CL2_23460 | -
acyl-CoA:sn-glycerol-3-phosphate 1-O-acyltransferase | CoA + 1-acyl-sn-glycerol 3-phosphate <-> acyl-CoA + sn-glycerol 3-phosphate(2-) | intracellular | 2.3.1.15 | CL2_07910 or CL2_30430 | -
sn-Glycerol-3-phosphate:NAD+ 2-oxidoreductase | H(+) + NADH(2-) + glycerone phosphate <-> sn-glycerol 3-phosphate(2-) + NAD(+) | intracellular | 1.1.1.261, 1.1.1.8, 1.1.1.94 | CL2_01460 or CL2_30440 | -
sn-Glycerol-3-phosphate:NADP+ 2-oxidoreductase | H(+) + NADPH + glycerone phosphate <-> NADP(+) + sn-glycerol 3-phosphate(2-) | intracellular | 1.1.1.261, 1.1.1.94 | CL2_01460 or CL2_30440 | -
CDP-diacylglycerol:sn-glycerol-3-phosphate 3-phosphatidyltransferase | H(+) + CMP + 3-(3-sn-phosphatidyl)-sn-glycerol 1-phosphate <-> a CDP-diacylglycerol + sn-glycerol 3-phosphate(2-) | intracellular | 2.7.8.5 | CL2_00430 | -
CDP-diacylglycerol:phosphatidylglycerol 3-phosphatidyltransferase | H(+) + CMP + a cardiolipin <-> a CDP-diacylglycerol + sn-glycerol 3-phosphate(2-) | intracellular | 2.7.8.-, 2.7.8.5 | CL2_17860 | -
R07390 | alditol + a cardiolipin <-> 2 sn-glycerol 3-phosphate(2-) | intracellular | 2.7.8.- | CL2_17860 | -
L-1-phosphatidylethanolamine:L-serine phosphatidyltransferase | ethanolamine + 3-sn-phosphatidyl-L-serine <-> sn-glycero-3-phosphoethanolamine zwitterion + L-serine | intracellular | 2.7.8.29 | CL2_08920 | -
Phsophatidyl-L-serine carboxy-lyase | H(+) + 3-sn-phosphatidyl-L-serine <-> CO(2) + sn-glycero-3-phosphoethanolamine zwitterion | intracellular | 4.1.1.65 | CL2_08920 | -

Genes: CL2_08910, CL2_23460, CL2_07910, CL2_30430, CL2_01460, CL2_30440, CL2_02890, CL2_08920, CL2_00430, CL2_17860